NceranaeBRL01 (maureencarey/paradigm): Cysteine Metabolism
Organism: an organism or community that the file does not name
5 reactions and 6 genes.
The model file names no subsystems; reactions are grouped by the subsystem or pathway that their identifiers have in BiGG, VMH, KEGG or MetaCyc, so a group may be only a fragment of its pathway.

1. Alanyl aminopeptidase (cys-gly) (AMPTASECG), EC 3.4.13.18, 3.4.11.23, 3.4.13.-, 3.4.11.1, 3.4.11.2
   Cys Gly + H2O → L-Cysteine + Glycine  (cytosol)
   Genes: NCER_100622-t26_1-p1 or NCER_101262-t26_1-p1
   Rhea 28785, 28784; KEGG R00899; MetaNetX MNXR95828

2. Sulfate adenyltransferase (SADT2), EC 2.7.7.4
   ATP + GTP + H2O + Sulfate → Adenosine 5'-phosphosulfate + GDP + Phosphate + Diphosphate  (cytosol)
   Genes: NCER_100390-t26_1-p1 or NCER_101816-t26_1-p1
   MetaNetX MNXR104241

3. Adenylyl-sulfate kinase (ADSK), EC 2.7.1.25
   Adenosine 5'-phosphosulfate + ATP → ADP + H+ + 3'-Phosphoadenylyl sulfate  (cytosol)
   Genes: NCER_101816-t26_1-p1
   Rhea 24155, 24153; KEGG R00509; MetaNetX MNXR95159

4. Phosphoadenylyl-sulfate reductase (glutaredoxin) (PAPSR2), EC 1.8.4.8
   Glutaredoxin (reduced) + 3'-Phosphoadenylyl sulfate → Glutaredoxin (oxidized) + 2 H+ + Adenosine 3',5'-bisphosphate + Sulfite  (cytosol)
   Genes: NCER_101563-t26_1-p1
   MetaNetX MNXR102377

5. Sulfite reductase (NADPH2) (SULR), EC 1.8.1.2
   5 H+ + 3 NADPH + Sulfite → 3 H2O + Hydrogen sulfide + 3 NADP+  (cytosol)
   Genes: NCER_100157-t26_1-p1
   Rhea 13802, 13801; KEGG R00858; MetaNetX MNXR104650